O-Antigen nucleotide sugar biosynthesis - Vibrio sp. B1Z05
KEGG pathway viq00541
Organism: Vibrio sp. B1Z05 (Prokaryotes > Bacteria > other Gammaproteobacteria > Vibrio)
Derived from the reference map by orthology, which does not show that the pathway is active here.
Only part of this genome's gene assignments is listed here.
Class: Metabolism > Glycan biosynthesis and metabolism

ADP-LDmanHep biosynthesis, sedoheptulose-7P => ADP-LDmanHep (module M00064, complete in this genome):
(1) Sedoheptulose 7-phosphate <=> D-glycero-beta-D-manno-Heptose 7-phosphate (R05645, EC 5.3.1.28). Catalysed by D-sedoheptulose 7-phosphate isomerase: lpcA (QV280_09300).
(2) D-glycero-beta-D-manno-Heptose 7-phosphate => D-glycero-beta-D-manno-Heptose 1,7-bisphosphate. ATP + D-glycero-beta-D-manno-Heptose 7-phosphate <=> ADP + D-glycero-beta-D-manno-Heptose 1,7-bisphosphate (R05646, EC 2.7.1.167). Catalysed by D-beta-D-heptose 7-phosphate kinase / D-beta-D-heptose 1-phosphate adenosyltransferase: hldE (QV280_11160).
(3) D-glycero-beta-D-manno-Heptose 1,7-bisphosphate => D-glycero-beta-D-manno-Heptose 1-phosphate. D-glycero-beta-D-manno-Heptose 1,7-bisphosphate + H2O <=> D-glycero-beta-D-manno-Heptose 1-phosphate + Orthophosphate (R05647, EC 3.1.3.82). Catalysed by D-glycero-D-manno-heptose 1,7-bisphosphate phosphatase: gmhB (QV280_03035).
(4) D-glycero-beta-D-manno-Heptose 1-phosphate => ADP-D-glycero-beta-D-manno-heptose. ATP + D-glycero-beta-D-manno-Heptose 1-phosphate <=> Diphosphate + ADP-D-glycero-beta-D-manno-heptose (R05644, EC 2.7.7.70). Catalysed by D-beta-D-heptose 7-phosphate kinase / D-beta-D-heptose 1-phosphate adenosyltransferase: hldE.
(5) ADP-D-glycero-beta-D-manno-heptose <=> ADP-L-glycero-beta-D-manno-heptose (R05176, EC 5.1.3.20). Catalysed by ADP-L-glycero-D-manno-heptose 6-epimerase: rfaD (QV280_00780).

GDP-DDmanHep biosynthesis, sedoheptulose-7P => GDP-DDmanHep (module M01028, partly present):
(1) Sedoheptulose 7-phosphate <=> D-glycero-alpha-D-manno-Heptose 7-phosphate (R09769, EC 5.3.1.28). Catalysed by D-sedoheptulose 7-phosphate isomerase: lpcA.
(2) D-glycero-alpha-D-manno-Heptose 7-phosphate => D-glycero-alpha-D-manno-Heptose 1,7-bisphosphate. Reaction R09770.
(3) D-glycero-alpha-D-manno-Heptose 1,7-bisphosphate => D-glycero-alpha-D-manno-Heptose 1-phosphate. D-glycero-alpha-D-manno-Heptose 1,7-bisphosphate + H2O <=> D-glycero-alpha-D-manno-Heptose 1-phosphate + Orthophosphate (R09771, EC 3.1.3.83). Catalysed by D-glycero-D-manno-heptose 1,7-bisphosphate phosphatase: gmhB.
(4) D-glycero-alpha-D-manno-Heptose 1-phosphate => GDP-D-glycero-alpha-D-manno-heptose. Reaction R09772.

Further reactions:
  UDP-N-acetyl-alpha-D-glucosamine => UDP-2-acetamido-2,6-dideoxy-beta-L-arabino-hexos-4-ulose. UDP-N-acetyl-alpha-D-glucosamine <=> UDP-2-acetamido-2,6-dideoxy-beta-L-arabino-hexos-4-ulose + H2O (R09697, EC 4.2.1.115). Catalysed by UDP-N-acetylglucosamine 4,6-dehydratase: pseB (QV280_13735).
  3-Deoxy-D-manno-octulosonate 8-phosphate => 3-Deoxy-D-manno-octulosonate. 3-Deoxy-D-manno-octulosonate 8-phosphate + H2O <=> 3-Deoxy-D-manno-octulosonate + Orthophosphate (R03350, EC 3.1.3.45). Catalysed by 3-deoxy-D-manno-octulosonate 8-phosphate phosphatase (KDO 8-P phosphatase): kdsC (QV280_01745).
  UDP-N-acetyl-alpha-D-glucosamine <=> UDP-N-acetyl-D-mannosamine (R00420, EC 5.1.3.14). Catalysed by UDP-N-acetylglucosamine 2-epimerase (non-hydrolysing): wecB (QV280_13725).
  D-Glucose 1-phosphate <=> UDP-glucose. UTP + D-Glucose 1-phosphate <=> Diphosphate + UDP-glucose (R00289, EC 2.7.7.9). Catalysed by UTP--glucose-1-phosphate uridylyltransferase: galU (QV280_11285), galU (QV280_13825).
  N-Acetyl-alpha-D-glucosamine 1-phosphate => UDP-N-acetyl-alpha-D-glucosamine. UTP + N-Acetyl-alpha-D-glucosamine 1-phosphate <=> Diphosphate + UDP-N-acetyl-alpha-D-glucosamine (R00416, EC 2.7.7.23). Catalysed by bifunctional UDP-N-acetylglucosamine pyrophosphorylase / glucosamine-1-phosphate N-acetyltransferase: glmU (QV280_12840).

Modules complete in this genome:
  ADP-LDmanHep biosynthesis, sedoheptulose-7P => ADP-LDmanHep (M00064)
  UDP-ManNAcA biosynthesis, UDP-GlcNAc => UDP-ManNAcA (M01014)
